Phenylalanine metabolism in an organism or community that the file does not name
Subsystem of Sporosarcina_sp_MAG_01_testmultiplegenomes (TheMEMOLab/SalmonMicrobialGenomeAtlas_SMGA), a genome-scale metabolic model of an organism or community that the file does not name. It holds 3 reactions and 7 genes.
The model file names no subsystems; reactions are grouped by the subsystem or pathway that their identifiers have in BiGG, VMH, KEGG or MetaCyc, so a group may be only a fragment of its pathway.

1. acetaldehyde NAD plus oxidoreductase CoA acetylating, EC 1.2.1.10
   NAD+ + CoA + Acetaldehyde ⇌ H+ + NADH + Acetyl-CoA  (cytosol)
   Genes: Sporosarcina_sp._MAG_01__testmultiplegenomes.RAST.CDS.2720

2. L Phenylalanine 2 oxoglutarate aminotransferase, EC 2.6.1.1, 2.6.1.5, 2.6.1.57
   2-Oxoglutarate + L-Phenylalanine ⇌ L-Glutamate + Phenylpyruvate  (cytosol)
   Genes: (Sporosarcina_sp._MAG_01__testmultiplegenomes.RAST.CDS.1794 and (Sporosarcina_sp._MAG_01__testmultiplegenomes.RAST.CDS.690 or Sporosarcina_sp._MAG_01__testmultiplegenomes.RAST.CDS.1794)) or (Sporosarcina_sp._MAG_01__testmultiplegenomes.RAST.CDS.1816 or Sporosarcina_sp._MAG_01__testmultiplegenomes.RAST.CDS.874 or Sporosarcina_sp._MAG_01__testmultiplegenomes.RAST.CDS.2742)

3. S 3 hydroxyacyl CoA NAD plus oxidoreductase, EC 1.1.1.157, 1.1.1.35
   4 H+ + NAD+ + (3S)-3-Hydroxyadipyl-CoA ⇌ NADH + 3-Oxoadipyl-CoA  (cytosol)
   Genes: Sporosarcina_sp._MAG_01__testmultiplegenomes.RAST.CDS.703